One subsystem of Pseudomonas_aeruginosa_W70332_SEED_model (liaochen1988/Source_code_for_Pseudomonas_Metabolomics_Paper), a genome-scale metabolic model of Pseudomonas aeruginosa: 3 reactions and 5 genes.
The model file names no subsystems; reactions are grouped by the subsystem or pathway that their identifiers have in BiGG, VMH, KEGG or MetaCyc, so a group may be only a fragment of its pathway.

- ATP + D-Tagatose 6-phosphate ⇌ ADP + H+ + D-Tagatose 1,6-biphosphate in the cytosol_0. ATP:D-tagatose-6-phosphate 1-phosphotransferase (EC 2.7.1.11, 2.7.1.144, 2.7.1.56), encoded by fig|287.6630.peg.1463 and unknown gene.
- UDP-glucose ⇌ UDP-galactose in the cytosol_0. UDPglucose 4-epimerase (EC 5.1.3.2), encoded by fig|287.6630.peg.1869 or fig|287.6630.peg.932 or fig|287.6630.peg.4213.
- 2-Dehydro-3-deoxy-D-galactonate 6-phosphate ⇌ Pyruvate + Glyceraldehyde3-phosphate in the cytosol_0. 2 dehydro 3 deoxy D galactonate 6 phosphate D glyceraldehyde 3 phosphate lyase pyruvate forming (EC 4.1.2.21, 4.1.2.55), encoded by fig|287.6630.peg.641.

Subsystem: Galactose metabolism